One subsystem of 437897.506 (emmamglass/ProbioticsAndWomensHealth), a genome-scale metabolic model of Megamonas funiformis: 5 reactions and 3 genes.
The model file names no subsystems; reactions are grouped by the subsystem or pathway that their identifiers have in BiGG, VMH, KEGG or MetaCyc, so a group may be only a fragment of its pathway.
Gene identifiers with a prefix, such as anr:Ana3638_03680, appear to be sequence matches in KEGG and can belong to other species.

reaction | equation | compartment | EC | gene rule | PMID
Reduced Ferredoxin:Acetylene Oxidoreductase (Atp-Hydrolysing) | Ethyne + H2O + ATP + H+ + Reducedferredoxin <-> Ethylene + ADP + Phosphate + Oxidizedferredoxin | cytosol | 1.18.6.1 | anr:Ana3638_03680 | -
cis-1,3-Dichloropropene chlorohydrolase | cis-1,3-Dichloropropene + H2O <-> H+ + Cl- + cis-3-Chloro-2-propene-1-ol | cytosol | 3.8.1.5 | dia:Dtpsy_1592 | -
1,2-Dichloroethane halidohydrolase | Dutch liquid + H2O <-> 2-Chloroethanol + H+ + Cl- | cytosol | 3.8.1.5 | dia:Dtpsy_1592 | -
trans-1,3-Dichloropropene chlorohydrolase | trans-1,3-Dichloropropene + H2O <-> trans-3-Chloro-2-propene-1-ol + H+ + Cl- | cytosol | 3.8.1.5 | dia:Dtpsy_1592 | -
cis-3-Chloro-2-propene-1-ol:NAD+ oxidoreductase | cis-3-Chloro-2-propene-1-ol + NAD <-> cis-3-Chloroallyl aldehyde + NADH + H+ | cytosol | 1.1.1.1 | pca:Pcar_2506 | -

Subsystem: Chloroalkane and chloroalkene degradation